One subsystem of 2702.458 (emmamglass/bacterialvaginosis_interactions), a genome-scale metabolic model of Gardnerella vaginalis: 6 reactions and 4 genes.
The model file names no subsystems; reactions are grouped by the subsystem or pathway that their identifiers have in BiGG, VMH, KEGG or MetaCyc, so a group may be only a fragment of its pathway.
Gene identifiers with a prefix, such as gvg:HMPREF0421_20209, appear to be sequence matches in KEGG and can belong to other species.

reaction | equation | compartment | EC | gene rule | PMID
Hydroxymethylpyrimidine Kinase (Phosphorylating) | Toxopyrimidine + ATP ⇌ ADP + H+ + 4-Amino-5-phosphomethyl-2-methylpyrimidine | cytosol | 2.7.1.49 | gvg:HMPREF0421_20209 | -
Hydroxymethylpyrimidine Phosphokinase | 4-Amino-5-phosphomethyl-2-methylpyrimidine + ATP ⇌ 4-Amino-2-methyl-5-diphosphomethylpyrimidine + ADP | cytosol | 2.7.4.7 | gvg:HMPREF0421_20209 | -
Hydroxyethylthiazole Kinase | 4-Methyl-5--2-hydroxyethyl-thiazole + ATP ⇌ 4-Methyl-5--2-phosphoethyl-thiazole + ADP + H+ | cytosol | 2.7.1.50 | gvh:HMPREF9231_0090 | -
Rxnqt-4191.D | Thiamine phosphate + H2O → Thiamin + Phosphate + H+ | cytosol | 3.1.3.-, 3.1.3.100, 3.1.3.2 | psuu:Psuf_007680 | -
Thiamine Pyrophosphokinase | ATP + Thiamin ⇌ AMP + TPP + H+ | cytosol | 2.7.6.2 | gvg:HMPREF0421_21167 | -
Thiamin Diphosphate Phosphohydrolase | TPP + H2O ⇌ Phosphate + H+ + Thiamine phosphate | cytosol | 3.6.1.15 | psuu:Psuf_007680 | -

Subsystem: Thiamine metabolism